One subsystem of SRR9222405.asm1 (Gibbons-Lab/2021_microbiome_course_data), a genome-scale metabolic model of an organism or community that the file does not name: 36 reactions and 29 genes.
The model file names no subsystems; reactions are grouped by the subsystem or pathway that their identifiers have in BiGG, VMH, KEGG or MetaCyc, so a group may be only a fragment of its pathway.

- (S)-2-Acetolactate → 2-Oxo-3-hydroxyisovalerate in the cytosol. 2-Acetolactate methylmutase, encoded by k141_213_51.
- (R)-2,3-Dihydroxy-3-methylbutanoate + Nicotinamide adenine dinucleotide phosphate ⇌ 2-Oxo-3-hydroxyisovalerate + H+ + Nicotinamide adenine dinucleotide phosphate - reduced in the cytosol. (R)-2,3-Dihydroxy-3-methylbutanoate:NADP+ oxidoreductase, encoded by k141_213_51.
- 2 methylbutyraldehyde + H2O + Nicotinamide adenine dinucleotide ⇌ 2 methyl butanoic acid + 2 H+ + Nicotinamide adenine dinucleotide - reduced in the cytosol. 2 methylbutanal dehydrogenase acid forming, no gene assigned.
- (S)-2-Acetolactate + Thiamine diphosphate ⇌ Hydroxy ethyl Thiamin diphosphate + Pyruvate in the cytosol. Acetolactate synthase (EC 2.2.1.6), encoded by k141_213_54.
- O-Acetyl-L-serine + Reduced thioredoxin + Thiosulfate → Acetate + L-Cysteine + Sulfite + Oxidized thioredoxin + H+ in the cytosol. O3-Acetyl-L-serine acetate-lyase (adding hydrogen sulfide), encoded by k141_526_150.
- 2-Oxoglutarate + L-Cysteine → L-Glutamate + Mercaptopyruvate in the cytosol. Aspartate transaminase, encoded by k141_254_26.
- N2-Acetyl-L-ornithine + L-Glutamate ⇌ N-Acetyl-L-glutamate + Ornithine in the cytosol. Ornithine transacetylase (EC 2.3.1.35), no gene assigned.
- L-Alanine + H2O + Nicotinamide adenine dinucleotide → H+ + Nicotinamide adenine dinucleotide - reduced + Ammonium + Pyruvate in the cytosol. L-alanine dehydrogenase (EC 1.4.1.1), encoded by k141_456_64.
- 4-Phospho-L-aspartate + Nicotinamide adenine dinucleotide phosphate - reduced + H+ ⇌ L-Aspartate 4-semialdehyde + Nicotinamide adenine dinucleotide phosphate + Phosphate in the cytosol. Aspartate-semialdehyde dehydrogenase, encoded by k141_572_37.
- L-Aspartate 4-semialdehyde + H+ + Nicotinamide adenine dinucleotide phosphate - reduced + Putrescine → Carboxyspermidine + H2O + Nicotinamide adenine dinucleotide phosphate in the cytosol. Carboxyspermidine dehydrogenase (EC 1.5.1.43), encoded by k141_63_5.
- Carboxyspermidine + H+ → CO2 + Spermidine in the cytosol. Carboxynorspermidine decarboxylase (EC 4.1.1.96), encoded by k141_526_118 or k141_54_1.
- 2 ATP + L-Glutamine + H2O + Bicarbonate → 2 ADP + Carbamoyl phosphate + L-Glutamate + 2 H+ + Phosphate in the cytosol. Carbamoyl-phosphate synthase (glutamine-hydrolysing), encoded by k141_155_38 and k141_255_2.
- O-Acetyl-L-serine + L-Homocysteine → Acetate + L-Cystathionine + H+ in the cytosol. Cystathionine gamma-lyase, encoded by k141_21_16.
- D-Erythrose 4-phosphate + H2O + Phosphoenolpyruvate → 2-Dehydro-3-deoxy-D-arabino-heptonate 7-phosphate + Phosphate in the cytosol. 3-deoxy-D-arabino-heptulosonate 7-phosphate synthetase, encoded by k141_165_24.
- 2-Dehydro-3-deoxy-D-arabino-heptonate 7-phosphate → 3-Dehydroquinate + Phosphate in the cytosol. 3-dehydroquinate synthase, encoded by k141_86_194.
- Acetyl-CoA + 2-Oxoglutarate + H2O + 2 H+ → Coenzyme A + 2 Hydroxybutane 1 2 4 tricarboxylate C7H7O7 in the cytosol. Homocitrate synthase, encoded by k141_193_378 or k141_213_44.
- 3-Carboxy-2-hydroxy-4-methylpentanoate + Nicotinamide adenine dinucleotide → (2S)-2-isopropyl-3-oxosuccinate + H+ + Nicotinamide adenine dinucleotide - reduced in the cytosol. 3-isopropylmalate dehydrogenase, encoded by k141_213_39.
- (2S)-2-isopropyl-3-oxosuccinate + H+ → 4-Methyl-2-oxopentanoate + CO2 in the cytosol. (2S)-2-isopropyl-3-oxosuccinate decarboxylation (spontaneous), no gene assigned.
- L-Arogenate + Oxaloacetate ⇌ L-Aspartate + Prephenate + H+ in the cytosol. L-Aspartate 2-oxoglutarate aminotransferase, no gene assigned.
- L-Aspartate + ATP + L-Citrulline → AMP + N(omega)-(L-Arginino)succinate + Diphosphate + H+ in the cytosol. Argininosuccinate synthase, reversible, encoded by k141_398_53.
- LL-2,6-Diaminoheptanedioate + 2-Oxoglutarate → L-Glutamate + H2O + H+ + 2,3,4,5-Tetrahydrodipicolinate in the cytosol. LL-diaminopimelate aminotransferase (EC 2.6.1.83), encoded by k141_224_17 or k141_252_80.
- L-Histidinol + Nicotinamide adenine dinucleotide → H+ + L-Histidinal + Nicotinamide adenine dinucleotide - reduced in the cytosol. L-Histidinol NAD oxidoreductase, encoded by k141_526_147.
- H2O + L-Histidinal + Nicotinamide adenine dinucleotide → 2 H+ + L-Histidine + Nicotinamide adenine dinucleotide - reduced in the cytosol. L-Histidinal NAD oxidoreductase, encoded by k141_526_147.
- S-Adenosyl-L-homocysteine + H+ + 5 Methyltetrahydropteroyltri L glutamate C25H36N8O12 ⇌ S-Adenosyl-L-methionine + Tetrahydropteroyltri L glutamate C24H34N8O12 in the cytosol. 5-methyltetrahydropteroyltriglutamate methyltransferase, no gene assigned.
- H2O + 1-(5-Phosphoribosyl)-ATP → Diphosphate + 1-(5-Phosphoribosyl)-AMP + H+ in the cytosol. Phosphoribosyl-ATP pyrophosphatase, encoded by k141_185_65.
- 2-Methylbutanoyl-CoA + Phosphate → 2 methylbutanoyl p + Coenzyme A in the cytosol. 2 oxobutanoyl coa phosphotransacetylation, encoded by k141_518_7.
- 2 methylbutanoyl p + ADP → 2 methyl butanoic acid + ATP in the cytosol. 2 methylbutanoyl p acyl kinase, encoded by k141_518_8 or k141_530_38.
- Isovaleryl-CoA + Phosphate → Coenzyme A + Isovaleryl phosphate in the cytosol. Isovaleryl coa phosphotransacetylation, encoded by k141_518_7.
- ADP + Isovaleryl phosphate → 3 methylbutanoic acid + ATP in the cytosol. Isovaleryl p acyl kinase, encoded by k141_518_8 or k141_530_38.
- Isobutyryl-CoA + Phosphate → Coenzyme A + Isobutyryl phosphate in the cytosol. Isobutyryl phosphotransacetylase, encoded by k141_518_7.
- ADP + Isobutyryl phosphate → 2 methylpropanoic acid + ATP in the cytosol. Isobutyryl p acyl kinase, encoded by k141_518_8 or k141_530_38.
- 2 methylpropanoic acid [cytosol] + H+ [cytosol] ⇌ 2 methylpropanoic acid [extracellular space] + H+ [extracellular space]. 2 methylpropanoic acid transport H symport, no gene assigned.
- H2O + L-Threonine O-3-phosphate ⇌ Phosphate + L-Threonine in the cytosol. Phospho-threonine phosphatase, encoded by k141_526_236.
- L-Glutamate 5-semialdehyde + H2O + Nicotinamide adenine dinucleotide → L-Glutamate + 2 H+ + Nicotinamide adenine dinucleotide - reduced in the cytosol. PUTA3 (EC 1.2.1.88, 1.5.1.12), encoded by k141_193_190 or k141_465_16.
- ATP + Shikimate → ADP + Shikimate 5-phosphate + H+ in the cytosol. Shikimate kinase, encoded by k141_612_11.
- L-Homoserine + O-Phospho-L-serine → O-Phospho-L-homoserine + L-Serine in the cytosol. Phosphoserine:homoserine phosphotransferase, no gene assigned.

Genes: k141_213_51, k141_518_8, k141_530_38, k141_213_54, k141_526_150, k141_456_64, k141_398_53, k141_572_37, k141_254_26, k141_155_38, k141_255_2, k141_526_118, k141_54_1, k141_63_5, k141_21_16, k141_165_24, k141_86_194, k141_193_378, k141_213_44, k141_213_39, k141_224_17, k141_252_80, k141_526_147, k141_185_65, k141_518_7, k141_526_236, k141_193_190, k141_465_16, k141_612_11

Subsystem: Amino Acid Metabolism